One subsystem of AGORA2 Streptococcus mutans 1SM1, a genome-scale metabolic model of Streptococcus mutans 1SM1, version 2.01: 8 reactions and 15 genes.

1. 2-Hydroxybutyrate:NAD+ Oxidoreductase, EC 1.1.1.27
   2-Hydroxybutyrate + Nicotinamide adenine dinucleotide <=> 2-Oxobutanoate + proton + Nicotinamide adenine dinucleotide - reduced  (cytosol)
   Genes: I6L88_RS03870 or SMU21_RS01205

2. 2-Oxobutanoate formate lyase, EC 2.3.1.54
   2-Oxobutanoate + Coenzyme A => Formate + Propanoyl-CoA  (cytosol)
   Genes: SMU21_RS05450 or SMU21_RS04500

3. Phosphate acetyltransferase, EC 2.3.1.8
   hydrogenphosphate + Propanoyl-CoA => Coenzyme A + Propanoyl phosphate  (cytosol)
   Genes: WP_002265025.1 or SMU21_RS07720

4. Propionate kinase, EC 2.7.2.1
   ADP + Propanoyl phosphate <=> ATP + Propionate  (cytosol)
   Genes: I6L88_RS00060 or WP_002263147.1 or SMU21_RS01845 or SMU21_RS01735

5. S 2 Methyl 3 oxopropanoyl CoA pyruvate carboxyltransferase
   (S)-methylmalonyl-CoA(5-) + Pyruvate <=> Oxaloacetate + Propanoyl-CoA  (cytosol)
   Genes: SMU21_RS03870 or WP_002271922.1

6. Malonyl CoA pyruvate carboxytransferase
   Malonyl-CoA + Pyruvate <=> Acetyl-CoA + Oxaloacetate  (cytosol)
   Genes: WP_002271922.1 or SMU21_RS03870

7. ATP:branched-chain-fatty-acid 1-phosphotransferase
   ATP + proton + Isobutyrate, 2-Methylpropanoate <=> 2-Methylpropanoyl phosphate + ADP  (cytosol)
   Genes: WP_002264078.1

8. 3-Oxopropanoate:NADP+ oxidoreductase (decarboxylating, CoA-acetylating)
   Coenzyme A + 3-oxopropanoate + Nicotinamide adenine dinucleotide phosphate <=> proton + Malonyl-CoA + Nicotinamide adenine dinucleotide phosphate - reduced  (cytosol)
   Genes: SMU21_RS02670 or WP_002272023.1

Genes: I6L88_RS03870, SMU21_RS01205, WP_002264078.1, WP_002271922.1, SMU21_RS03870, SMU21_RS02670, WP_002272023.1, SMU21_RS05450, SMU21_RS04500, I6L88_RS00060, WP_002263147.1, SMU21_RS01845, SMU21_RS01735, WP_002265025.1, SMU21_RS07720

Subsystem: Propanoate metabolism